One subsystem of Deinococcus_radiodurans_R1_SEED_model (yw595/SEED), a genome-scale metabolic model of Deinococcus radiodurans R1 = ATCC 13939 = DSM 20539: 9 reactions and 6 genes.

reaction | equation | compartment | EC | gene rule | PMID
ATP:cobinamide Cobeta-adenosyltransferase | ATP + Cobinamide <-> Triphosphate + Adenosyl cobinamide | cytosol | 2.5.1.17 | (peg.1820) or (peg.8) | -
cob(I)alamin adenosyltransferase | ATP + Cbl <-> Calomide + Triphosphate | cytosol | 2.5.1.17 | (peg.1820) or (peg.8) | -
Adenosyl cobinamide kinase | ATP + Adenosyl cobinamide <-> ADP + H+ + Adenosyl cobinamide phosphate | cytosol | 2.7.1.156 | peg.2834 | -
adenosylcobyric acid:(R)-1-aminopropan-2-yl phosphate ligase | ATP + (R)-1-Aminopropan-2-yl phosphate + Adenosylcobyric acid <-> ADP + Phosphate + 2 H+ + Adenosyl cobinamide phosphate | cytosol | 6.3.1.10 | peg.10 | -
rxn04413 | GTP + Adenosyl cobinamide <-> GDP + H+ + Adenosyl cobinamide phosphate | cytosol | 2.7.1.156 | peg.2834 | -
adenosylcobyric acid:(R)-1-aminopropan-2-ol ligase (ADP-forming) | ATP + 1-Aminopropan-2-ol + Adenosylcobyric acid <-> ADP + Phosphate + H+ + Adenosyl cobinamide | cytosol | 6.3.1.10 | peg.10 | -
Hydrogenobyrinate  <=> Hydrogenobyrinate a,c diamide | H2O + 2 ATP + 2 L-Glutamine + Hydrogenobyrinate <-> 2 ADP + PPi + 2 L-Glutamate + Hydrogenobyrinate diamide | cytosol | - | peg.9 | -
rxn06979 | 2 H2O + 2 ATP + 2 L-Glutamine + Cobyrinate <-> 2 ADP + 2 Phosphate + 2 L-Glutamate + 2 H+ + Cob(II)yrinate diamide | cytosol | 6.3.1.- | peg.9 | -
S-Adenosyl-L-methionine:uroporphyrin-III C-methyltransferase | NAD + Precorrin 2 <-> NADH + H+ + Sirohydrochlorin | cytosol | 1.3.1.76 | peg.2825 | -

Subsystem: Coenzyme B12 biosynthesis